Heme synthesis in Escherichia coli 88 0221
Subsystem of AGORA2 Escherichia coli 88 0221, a genome-scale metabolic model of Escherichia coli 88 0221, version 2.01. It holds 9 reactions and 11 genes.

reaction | equation | compartment | EC | gene rule | PMID
Ferrochelatase, Cytosol | Fe2+ + Protoporphyrin -> 2 H+ + Protoheme | cytosol | - | BD07_RS20085 | -
Heme O synthase | Farnesyl diphosphate + H2O + Protoheme -> Heme O + Diphosphate | cytosol | 2.5.1.- | BD07_RS20315 | -
glutamate-1-semialdehyde aminotransferase | L-Glutamate 1-semialdehyde <-> 5-Amino-4-oxopentanoate | cytosol | 5.4.3.8 | BD07_RS21845 | -
Porphobilinogen Synthase | 2 5-Amino-4-oxopentanoate -> 2 H2O + H+ + Porphobilinogen | cytosol | 4.2.1.24 | BD07_RS20595 | -
Hydroxymethylbilane Synthase | H2O + 4 Porphobilinogen -> Hydroxymethylbilane + 4 Ammonium | cytosol | 2.5.1.61, 4.3.1.8 | BD07_RS02055 | -
Uroporphyrinogen-Iii Synthase | Hydroxymethylbilane -> H2O + Uroporphyrinogen III | cytosol | 4.2.1.75 | (BD07_RS02060 or WP_000026069.1) or (BD07_RS20770 or WP_001275870.1) | -
Uroporphyrinogen Decarboxylase (Uroporphyrinogen Iii) | 4 H+ + Uroporphyrinogen III -> 4 CO2 + Coproporphyrinogen III | cytosol | 4.1.1.37 | BD07_RS01110 | -
Coproporphyrinogen Oxidase (O2 Required) | Coproporphyrinogen III + 2 H+ + O2 -> 2 CO2 + 2 H2O + Protoporphyrinogen IX | cytosol | 1.3.3.3 | BD07_RS08705 | -
uroporphyrinogen decarboxylase (uroporphyrinogen I) | UroporphyrinogenI + 4 H+ -> 4 CO2 + Coproporphyrinogen I | cytosol | 4.1.1.37 | BD07_RS01110 | -